# Xylene degradation - Mesorhizobium sp. ANAO-SY3R2
KEGG pathway mess00622
Organism: Mesorhizobium sp. ANAO-SY3R2 (Prokaryotes > Bacteria > Alphaproteobacteria > Mesorhizobium)
The steps and any description are KEGG's general ones. This genome's genes are matched to them by orthology.
Class: Metabolism > Xenobiotics biodegradation and metabolism

Reactions:
2-Hydroxy-2,4-pentadienoate => 4-Hydroxy-2-oxopentanoate. 2-Hydroxy-2,4-pentadienoate + H2O <=> 4-Hydroxy-2-oxopentanoate (R02601, EC 4.2.1.80). Catalysed by 2-keto-4-pentenoate hydratase: ABSY17_20625.
4-Hydroxy-2-oxopentanoate => Pyruvate + Acetaldehyde. Acetaldehyde + Pyruvate <=> 4-Hydroxy-2-oxopentanoate (R00750, EC 4.1.3.39). Catalysed by 4-hydroxy 2-oxovalerate aldolase: dmpG (ABSY17_20615).
Acetaldehyde <=> Acetyl-CoA. Acetaldehyde + CoA + NAD+ <=> Acetyl-CoA + NADH + H+ (R00228, EC 1.2.1.10). Catalysed by acetaldehyde dehydrogenase: ABSY17_20620.
4-Methylcatechol => 2-Hydroxy-5-methyl-cis,cis-muconic semialdehyde. 4-Methylcatechol + Oxygen <=> 2-Hydroxy-5-methyl-cis,cis-muconic semialdehyde (R05295, EC 1.13.11.2). Catalysed by catechol 2,3-dioxygenase: ABSY17_15800.
2-Hydroxy-5-methyl-cis,cis-muconic semialdehyde => 2-Hydroxy-5-methyl-cis,cis-muconate. 2-Hydroxy-5-methyl-cis,cis-muconic semialdehyde + NAD+ + H2O <=> 2-Hydroxy-5-methyl-cis,cis-muconate + NADH + H+ (R05353, EC 1.2.1.85). Catalysed by aminomuconate-semialdehyde/2-hydroxymuconate-6-semialdehyde dehydrogenase: ABSY17_20630.
2-Oxo-5-methyl-cis-muconate => 2-Hydroxy-cis-hex-2,4-dienoate. 2-Oxo-5-methyl-cis-muconate <=> 2-Hydroxy-cis-hex-2,4-dienoate + CO2 (R05374, EC 4.1.1.77). Catalysed by 2-oxo-3-hexenedioate decarboxylase: ABSY17_20610.
2,3-Dihydroxytoluene => 2-Hydroxy-6-keto-2,4-heptadienoate. 2,3-Dihydroxytoluene + Oxygen <=> 2-Hydroxy-6-keto-2,4-heptadienoate (R04089, EC 1.13.11.2). Catalysed by catechol 2,3-dioxygenase: ABSY17_15800.
